One subsystem of blankName (saracardoso/Metabolic_Models), a genome-scale metabolic model of Homo sapiens: 75 reactions and 53 genes.

reaction | equation | compartment | EC | gene rule | PMID
MAR02472 | H+ + linolenoyl-CoA + NADPH + O2 → (6Z,9Z,12Z,15Z)-octadecatetraenoyl-CoA + 2 H2O + NADP+ | cytosol | 1.14.19.- | FADS2 or FADS1 or FADS3 | - Closed in the default model.
MAR02475 | (6Z,9Z,12Z,15Z)-octadecatetraenoyl-CoA + H+ + malonyl-CoA → 3-keto-eicosa-8,11,14,17-all-cis-tetraenoyl-CoA + CO2 + CoA | cytosol | 2.3.1.199 | ELOVL5 or ELOVL1 or ELOVL4 or ELOVL3 or ELOVL7 or ELOVL6 or ELOVL2 | 10970790, 10970790
MAR02478 | 3-keto-eicosa-8,11,14,17-all-cis-tetraenoyl-CoA + H+ + NADPH → 3(S)-hydroxy-all-cis-8,11,14,17-eicosatetraenoyl-CoA + NADP+ | cytosol | 1.1.1.330 | HSD17B12 | 10970790, 10970790
MAR02480 | 3(S)-hydroxy-all-cis-8,11,14,17-eicosatetraenoyl-CoA → eicosa-(2E,8Z,11Z,14Z,17Z)-pentaenoyl-CoA + H2O | cytosol | 4.2.1.134 | HACD3 or HIGD2A or HACD1 or HACD4 or HACD2 | 10970790, 10970790
MAR02482 | eicosa-(2E,8Z,11Z,14Z,17Z)-pentaenoyl-CoA + H+ + NADPH → (8Z,11Z,14Z,17Z)-eicosatetraenoyl-CoA + NADP+ | cytosol | 1.3.1.93 | TECR or TECRL | 10970790, 10970790
MAR02484 | (8Z,11Z,14Z,17Z)-eicosatetraenoyl-CoA + H+ + NADPH + O2 → (5Z,8Z,11Z,14Z,17Z)-eicosapentaenoyl-CoA + 2 H2O + NADP+ | cytosol | 1.14.19.- | FADS2 or FADS1 or FADS3 | - Closed in the default model.
MAR02486 | (5Z,8Z,11Z,14Z,17Z)-eicosapentaenoyl-CoA + H+ + malonyl-CoA → 3-oxo-docosa-7,10,13,16,19-all-cis-pentaenoyl-CoA + CO2 + CoA | cytosol | 2.3.1.199 | ELOVL5 or ELOVL1 or ELOVL4 or ELOVL3 or ELOVL7 or ELOVL6 or ELOVL2 | 10970790, 10970790
MAR02489 | 3-oxo-docosa-7,10,13,16,19-all-cis-pentaenoyl-CoA + H+ + NADPH → 3(S)-hydroxy-docosa-7,10,13,16,19-all-cis-pentaenoyl-CoA + NADP+ | cytosol | 1.1.1.330 | HSD17B12 | 10970790, 10970790
MAR02491 | 3(S)-hydroxy-docosa-7,10,13,16,19-all-cis-pentaenoyl-CoA → 2-trans-7,10,13,16,19-all-cis-docosahexaenoyl-CoA + H2O | cytosol | 4.2.1.134 | HACD3 or HIGD2A or HACD1 or HACD4 or HACD2 | 10970790, 10970790
MAR02493 | 2-trans-7,10,13,16,19-all-cis-docosahexaenoyl-CoA + H+ + NADPH → (7Z,10Z,13Z,16Z,19Z)-docosapentaenoyl-CoA + NADP+ | cytosol | 1.3.1.93 | TECR or TECRL | 10970790, 10970790
MAR02495 | (7Z,10Z,13Z,16Z,19Z)-docosapentaenoyl-CoA + H+ + NADPH + O2 → (4Z,7Z,10Z,13Z,16Z,19Z)-docosahexaenoyl-CoA + 2 H2O + NADP+ | cytosol | - | - | - Closed in the default model.
MAR02497 | (7Z,10Z,13Z,16Z,19Z)-docosapentaenoyl-CoA + H+ + malonyl-CoA → 3-oxo-tetracosa-9,12,15,18,21-all-cis-pentaenoyl-CoA + CO2 + CoA | cytosol | 2.3.1.199 | ELOVL5 or ELOVL1 or ELOVL4 or ELOVL3 or ELOVL7 or ELOVL6 or ELOVL2 | 10970790, 10970790
MAR02499 | 3-oxo-tetracosa-9,12,15,18,21-all-cis-pentaenoyl-CoA + H+ + NADPH → 3(S)-hydroxy-tetracosa-9,12,15,18,21-all-cis-pentaenoyl-CoA + NADP+ | cytosol | 1.1.1.330 | HSD17B12 | 10970790, 10970790
MAR02501 | 3(S)-hydroxy-tetracosa-9,12,15,18,21-all-cis-pentaenoyl-CoA → 2-trans-9,12,15,18,21-all-cis-tetracosahexaenoyl-CoA + H2O | cytosol | 4.2.1.134 | HACD3 or HIGD2A or HACD1 or HACD4 or HACD2 | 10970790, 10970790
MAR02503 | 2-trans-9,12,15,18,21-all-cis-tetracosahexaenoyl-CoA + H+ + NADPH → (9Z,12Z,15Z,18Z,21Z)-tetracosapentaenoyl-CoA + NADP+ | cytosol | 1.3.1.93 | TECR or TECRL | 10970790, 10970790
MAR02505 | (9Z,12Z,15Z,18Z,21Z)-tetracosapentaenoyl-CoA + H+ + NADH + O2 → (6Z,9Z,12Z,15Z,18Z,21Z)-tetracosahexaenoyl-CoA + 2 H2O + NAD+ | cytosol | 1.14.19.3 | FADS2 or FADS1 or FADS3 | - Closed in the default model.
MAR02515 | (8Z,11Z,14Z,17Z)-eicosatetraenoyl-CoA + H+ + malonyl-CoA → 3-oxo-docosa-10,13,16,19-all-cis-tetraenoyl-CoA + CO2 + CoA | cytosol | 2.3.1.199 | ELOVL5 or ELOVL1 or ELOVL4 or ELOVL3 or ELOVL7 or ELOVL6 or ELOVL2 | 10970790, 10970790
MAR02516 | 3-oxo-docosa-10,13,16,19-all-cis-tetraenoyl-CoA + H+ + NADPH → 3(S)-hydroxy-docosa-10,13,16,19-all-cis-tetraenoyl-CoA + NADP+ | cytosol | 1.1.1.330 | HSD17B12 | 10970790, 10970790
MAR02518 | 3(S)-hydroxy-docosa-10,13,16,19-all-cis-tetraenoyl-CoA → H2O + trans,cis,cis,cis,cis-2,10,13,16,19-docosapentaenoyl-CoA | cytosol | 4.2.1.134 | HACD3 or HIGD2A or HACD1 or HACD4 or HACD2 | 10970790, 10970790
MAR02520 | H+ + NADPH + trans,cis,cis,cis,cis-2,10,13,16,19-docosapentaenoyl-CoA → 10,13,16,19-docosatetraenoyl-CoA + NADP+ | cytosol | 1.3.1.93 | TECR or TECRL | 10970790, 10970790
MAR02522 | 10,13,16,19-docosatetraenoyl-CoA + H+ + malonyl-CoA → 3-oxo-tetracosa-12,15,18,21-all-cis-tetraenoyl-CoA + CO2 + CoA | cytosol | 2.3.1.199 | ELOVL5 or ELOVL1 or ELOVL4 or ELOVL3 or ELOVL7 or ELOVL6 or ELOVL2 | 10970790, 10970790
MAR02524 | 3-oxo-tetracosa-12,15,18,21-all-cis-tetraenoyl-CoA + H+ + NADPH → 3(S)-hydroxy-tetracosa-12,15,18,21-all-cis-tetraenoyl-CoA + NADP+ | cytosol | 1.1.1.330 | HSD17B12 | 10970790, 10970790
MAR02526 | 3(S)-hydroxy-tetracosa-12,15,18,21-all-cis-tetraenoyl-CoA → H2O + trans,cis,cis,cis,cis-2,12,15,18,21-tetracosapentaenoyl-CoA | cytosol | 4.2.1.134 | HACD3 or HIGD2A or HACD1 or HACD4 or HACD2 | 10970790, 10970790
MAR02528 | H+ + NADPH + trans,cis,cis,cis,cis-2,12,15,18,21-tetracosapentaenoyl-CoA → 12,15,18,21-tetracosatetraenoyl-CoA + NADP+ | cytosol | 1.3.1.93 | TECR or TECRL | 10970790, 10970790
MAR02510 | (6Z,9Z,12Z,15Z,18Z,21Z)-tetracosahexaenoyl-CoA + O2 → delta2-THA-CoA + H2O2 | peroxisome | 1.3.3.6 | ACOX3 or ACOX1 | 11734209, 11734209
MAR02511 | delta2-THA-CoA + H2O → 3-hydroxy-THA-CoA | peroxisome | 4.2.1.17 | HADHA and EHHADH and ECI1 and ECI2 | 11734209, 11734209
MAR02512 | 3-hydroxy-THA-CoA + NAD+ → 3-keto-THA-CoA + H+ + NADH | peroxisome | 1.1.1.35, 1.1.1.211 | ACAA1 and EHHADH and HSD17B4 | 11734209, 11734209
MAR02513 | 3-keto-THA-CoA + CoA → (4Z,7Z,10Z,13Z,16Z,19Z)-docosahexaenoyl-CoA + acetyl-CoA | peroxisome | 2.3.1.16 | ACAA1 and MYO5B | 11734209, 11734209
MAR02530 | H+ + linolenoyl-CoA + malonyl-CoA → 3-oxoeicosa-cis,cis,cis-11,14,17-trienoyl-CoA + CO2 + CoA | cytosol | 2.3.1.199 | ELOVL5 or ELOVL1 or ELOVL4 or ELOVL3 or ELOVL7 or ELOVL6 or ELOVL2 | 10970790, 10970790
MAR02533 | 3-oxoeicosa-cis,cis,cis-11,14,17-trienoyl-CoA + H+ + NADPH → (3S)-hydroxy-eicosa-cis,cis,cis-11,14,17-trienoyl-CoA + NADP+ | cytosol | 1.1.1.330 | HSD17B12 | 10970790, 10970790
MAR02535 | (3S)-hydroxy-eicosa-cis,cis,cis-11,14,17-trienoyl-CoA → H2O + trans,cis,cis,cis-2,11,14,17-eicosatetraenoyl-CoA | cytosol | 4.2.1.134 | HACD3 or HIGD2A or HACD1 or HACD4 or HACD2 | 10970790, 10970790
MAR02537 | H+ + NADPH + trans,cis,cis,cis-2,11,14,17-eicosatetraenoyl-CoA → (11Z,14Z,17Z)-eicosatrienoyl-CoA + NADP+ | cytosol | 1.3.1.93 | TECR or TECRL | 10970790, 10970790
MAR02540 | (11Z,14Z,17Z)-eicosatrienoyl-CoA + H+ + malonyl-CoA → 3-oxo-docosa-13,16,19-all-cis-trienoyl-CoA + CO2 + CoA | cytosol | 2.3.1.199 | ELOVL5 or ELOVL1 or ELOVL4 or ELOVL3 or ELOVL7 or ELOVL6 or ELOVL2 | 10970790, 10970790
MAR02541 | 3-oxo-docosa-13,16,19-all-cis-trienoyl-CoA + H+ + NADPH → 3(S)-hydroxy-docosa-13,16,19-all-cis-trienoyl-CoA + NADP+ | cytosol | 1.1.1.330 | HSD17B12 | 10970790, 10970790
MAR02542 | 3(S)-hydroxy-docosa-13,16,19-all-cis-trienoyl-CoA → H2O + trans,cis,cis,cis-2,13,16,19-docosatetraenoyl-CoA | cytosol | 4.2.1.134 | HACD3 or HIGD2A or HACD1 or HACD4 or HACD2 | 10970790, 10970790
MAR02543 | H+ + NADPH + trans,cis,cis,cis-2,13,16,19-docosatetraenoyl-CoA → 13,16,19-docosatrienoyl-CoA + NADP+ | cytosol | 1.3.1.93 | TECR or TECRL | 10970790, 10970790
MAR02544 | EPA + O2 → 5(S)-HpEPE | cytosol | 1.13.11.34 | ALOX5 | 10617998
MAR02545 | 5(S)-HEPE + H2O ⇌ 5(S)-HpEPE + 2 H+ | cytosol | - | - | 6330066
MAR02549 | 5(S)-HpEPE ⇌ H2O + leukotriene A5 | cytosol | - | - | 8847485
MAR02550 | H2O + leukotriene A5 → 5,12-dihydroxy-(6E)-LTB5 | cytosol | - | - | 8847485
MAR02551 | H2O + leukotriene A5 ⇌ leukotriene B5 | cytosol | 3.3.2.6 | LTA4H | 6330066, 6096400
MAR02553 | H+ + leukotriene B5 + NADPH + O2 → 20-hydroxy-LTB5 + H2O + NADP+ | cytosol | 1.14.13.30 | CYP4F11 or CYP4F22 or CYP4F2 or CYP4F8 or CYP4F3 | 8847485
MAR02552 | GSH + leukotriene A5 ⇌ leukotriene C5 | cytosol | 4.4.1.20 | LTC4S | 6096400, 6330066
MAR02556 | H2O + leukotriene C5 ⇌ glutamate + leukotriene D5 | cytosol | 2.3.2.2 | GGT5 or GGT1 or GGTLC2 or GGT7 or GGT2P or GGT6 or GGTLC3 | 6096400, 6330066
MAR02546 | 5(S)-HEPE + NADP+ ⇌ 5-oxo-EPE + H+ + NADPH | cytosol | 1.1.1.184 | DHRS4 or CBR1 or CBR3 | 8847485
MAR02548 | 5(S)-HEPE + NADP+ ⇌ 5-oxo-EPE + H+ + NADPH | peroxisome | 1.1.1.184 | DHRS4 or CBR1 or CBR3 | 8847485
MAR02555 | H+ + leukotriene B5 + NADPH + O2 → 20-hydroxy-LTB5 + H2O + NADP+ | endoplasmic reticulum | 1.14.13.30 | CYP4F11 or CYP4F22 or CYP4F2 or CYP4F8 or CYP4F3 | 8847485
MAR02557 | EPA + O2 → 15(R)-HpEPE | cytosol | 1.14.99.1 | PTGS2 or PTGS1 | 11034610
MAR02558 | 15(R)-HpEPE → 15(S)-HpEPE | cytosol | - | - | - Closed in the default model.
MAR02560 | 15(R)-HEPE + H2O ⇌ 15(R)-HpEPE + 2 H+ | cytosol | - | - | -
MAR02559 | 15(S)-HEPE + H2O → 15(S)-HpEPE + 2 H+ | cytosol | - | - | 11034610 Closed in the default model.
MAR02561 | 15(R)-HEPE + O2 → 5(S),6(S)-epoxy-15(R)-HEPE + H2O | cytosol | 1.13.11.34 | ALOX5 | -
MAR02562 | 5(S),6(S)-epoxy-15(R)-HEPE + H2O → 15-epi-lipoxin B5 | cytosol | 3.3.2.9, 3.3.2.10 | EPHX2 or EPHX1 | 11034610
MAR02563 | 5(S),6(S)-epoxy-15(R)-HEPE + H2O → 15-epi-lipoxin A5 | cytosol | 3.3.2.9, 3.3.2.10 | EPHX2 or EPHX1 | 11034610
MAR02565 | EPA + O2 → 5(S)-HpEPE | nucleus | 1.13.11.34 | ALOX5 | 10617998
MAR02566 | EPA + O2 → 15(R)-HpEPE | nucleus | 1.14.99.1 | PTGS2 or PTGS1 | 11034610
MAR02567 | 15(R)-HEPE + H2O ⇌ 15(R)-HpEPE + 2 H+ | nucleus | - | - | -
MAR02568 | 15(R)-HEPE + O2 → 5(S),6(S)-epoxy-15(R)-HEPE + H2O | nucleus | 1.13.11.34 | ALOX5 | 11034610
MAR02570 | EPA + O2 → 15(R)-HpEPE | endoplasmic reticulum | 1.14.99.1 | PTGS2 or PTGS1 | 11034610
MAR02571 | 15(R)-HEPE + H2O ⇌ 15(R)-HpEPE + 2 H+ | endoplasmic reticulum | - | - | -
MAR02572 | 15(R)-HEPE + O2 → 5(S),6(S)-epoxy-15(R)-HEPE + H2O | endoplasmic reticulum | 1.13.11.34 | ALOX5 | 11034610
MAR02573 | 5(S),6(S)-epoxy-15(R)-HEPE + H2O → 15-epi-lipoxin A5 | endoplasmic reticulum | 3.3.2.9, 3.3.2.10 | EPHX2 or EPHX1 | 11034610
MAR02574 | 5(S),6(S)-epoxy-15(R)-HEPE + H2O → 15-epi-lipoxin B5 | endoplasmic reticulum | 3.3.2.9, 3.3.2.10 | EPHX2 or EPHX1 | 11034610
MAR02576 | EPA + O2 → 15(R)-HpEPE | peroxisome | 1.14.99.1 | PTGS2 or PTGS1 | 11034610
MAR02577 | 15(R)-HEPE + H2O ⇌ 15(R)-HpEPE + 2 H+ | peroxisome | - | - | -
MAR02578 | 15(R)-HEPE + O2 → 5(S),6(S)-epoxy-15(R)-HEPE + H2O | peroxisome | 1.13.11.34 | ALOX5 | -
MAR02579 | 5(S),6(S)-epoxy-15(R)-HEPE + H2O → 15-epi-lipoxin A5 | peroxisome | 3.3.2.9, 3.3.2.10 | EPHX2 or EPHX1 | 11034610
MAR02580 | 5(S),6(S)-epoxy-15(R)-HEPE + H2O → 15-epi-lipoxin B5 | peroxisome | 3.3.2.9, 3.3.2.10 | EPHX2 or EPHX1 | 11034610
MAR02581 | EPA + H+ + NADPH + 2 O2 → H2O + NADP+ + PGH3 | cytosol | 1.14.99.1 | PTGS2 or PTGS1 or TBCB | - Closed in the default model.
MAR02583 | PGH3 → prostaglandin E3 | cytosol | 5.3.99.3 | PTGES3 or PTGES2 or PTGES | 12234478 Closed in the default model.
MAR02582 | EPA + H+ + NADPH + 2 O2 → H2O + NADP+ + PGH3 | nucleus | 1.14.99.1 | PTGS2 or PTGS1 or TBCB | - Closed in the default model.
MAR02584 | PGH3 → prostaglandin E3 | nucleus | 5.3.99.3 | PTGES3 or PTGES2 or PTGES | 12234478 Closed in the default model.
MAR02586 | (18R)-HEPE + O2 → 5,6-epoxy,(18R)-HEPE + H2O | cytosol | 1.13.11.34 | ALOX5 | -
MAR02587 | 5,12,18R-TriHEPE ⇌ 5,6-epoxy,(18R)-HEPE + H2O | cytosol | - | - | 11034610
MAR02588 | (18R)-hydroxy-(5Z,8Z,11Z,14Z,16E)-eicosapentaenoic acid + O2 ⇌ 5,6-epoxy,(18R)-HEPE + H2O | cytosol | 1.13.11.34 | ALOX5 | 11034610

Subsystem: Omega-3 fatty acid metabolism